Pathway: Glycerophospholipid metabolism - Streptococcus ilei I-G2
KEGG pathway sig00564
Organism: Streptococcus ilei I-G2 (Prokaryotes > Bacteria > Bacilli > Streptococcus)
Genes are placed on KEGG's reference pathway by orthology. The organism may not use every step.
Class: Metabolism > Lipid metabolism

Reactions
* Phosphatidate => CDP-diacylglycerol. CTP + Phosphatidate <=> Diphosphate + CDP-diacylglycerol (R01799, EC 2.7.7.41). Catalysed by phosphatidate cytidylyltransferase: N596_08890.
* 1,2-Diacyl-sn-glycerol => Phosphatidate. ATP + 1,2-Diacyl-sn-glycerol <=> ADP + Phosphatidate (R02240, EC 2.7.1.107). Catalysed by diacylglycerol kinase (ATP): N596_03585.
* sn-Glycerol 3-phosphate <=> Glycerone phosphate. sn-Glycerol 3-phosphate + NAD+ <=> Glycerone phosphate + NADH + H+ (R00842, EC 1.1.1.94). Catalysed by glycerol-3-phosphate dehydrogenase (NAD(P)+): N596_06485.
* 1-Acyl-sn-glycerol 3-phosphate => Phosphatidate. Phosphatidate + CoA <=> 1-Acyl-sn-glycerol 3-phosphate + Acyl-CoA (R02241, EC 2.3.1.51). Catalysed by 1-acyl-sn-glycerol-3-phosphate acyltransferase: N596_00870.
* sn-Glycerol 3-phosphate <=> Glycerone phosphate. sn-Glycerol 3-phosphate + NADP+ <=> Glycerone phosphate + NADPH + H+ (R00844, EC 1.1.1.94). Catalysed by glycerol-3-phosphate dehydrogenase (NAD(P)+): N596_06485.
* sn-Glycerol 3-phosphate <=> Glycerone phosphate. sn-Glycerol 3-phosphate + Oxygen <=> Glycerone phosphate + Hydrogen peroxide (R00846, EC 1.1.3.21). Catalysed by alpha-glycerophosphate oxidase: N596_03090.
* sn-Glycerol 3-phosphate => 1-Acyl-sn-glycerol 3-phosphate. Acyl phosphate + sn-Glycerol 3-phosphate <=> 1-Acyl-sn-glycerol 3-phosphate + Orthophosphate (R12241, EC 2.3.1.275). Catalysed by acyl phosphate:glycerol-3-phosphate acyltransferase: N596_02160.
* CDP-diacylglycerol => Phosphatidylglycerophosphate. CDP-diacylglycerol + sn-Glycerol 3-phosphate <=> CMP + Phosphatidylglycerophosphate (R01801, EC 2.7.8.5). Catalysed by CDP-diacylglycerol---glycerol-3-phosphate 3-phosphatidyltransferase: N596_07140.
* Phosphatidylglycerol => Cardiolipin. 2 Phosphatidylglycerol <=> Cardiolipin + Glycerol (R07390, EC 2.7.8.-). Catalysed by cardiolipin synthase A/B: N596_06835.
